Cardiolipin Biosynthesis CL(i-13:0/i-12:0/a-25:0/a-17:0)[rac] (SMP0554908)

Organism: Bos taurus
Category: Metabolite Pathway / Metabolic
Propagated by homology from SMP0376731

Description
Cardiolipin (CL) is an important component of the inner mitochondrial membrane where it constitutes about 20% of the total lipid composition. It is essential for the optimal function of numerous enzymes that are involved in mitochondrial energy metabolism (Wikipedia). Cardiolipin biosynthesis occurs mainly in the mitochondria, but there also exists an alternative synthesis route for CDP-diacylglycerol that takes place in the endoplasmic reticulum. This second route may supplement this pathway. All membrane-localized enzymes are coloured dark green in the image. First, dihydroxyacetone phosphate (or glycerone phosphate) from glycolysis is used by the cytosolic enzyme glycerol-3-phosphate dehydrogenase [NAD(+)] to synthesize sn-glycerol 3-phosphate. Second, the mitochondrial outer membrane enzyme glycerol-3-phosphate acyltransferase esterifies an acyl-group to the sn-1 position of sn-glycerol 3-phosphate to form 1-acyl-sn-glycerol 3-phosphate (lysophosphatidic acid or LPA). Third, the enzyme 1-acyl-sn-glycerol-3-phosphate acyltransferase converts LPA into phosphatidic acid (PA or 1,2-diacyl-sn-glycerol 3-phosphate) by esterifying an acyl-group to the sn-2 position of the glycerol backbone. PA is then transferred to the inner mitochondrial membrane to continue cardiolipin synthesis. Fourth, magnesium-dependent phosphatidate cytidylyltransferase catalyzes the conversion of PA into CDP-diacylglycerol. Fifth, CDP-diacylglycerol--glycerol-3-phosphate 3-phosphatidyltransferase synthesizes phosphatidylglycerophosphate (PGP). Sixth, phosphatidylglycerophosphatase and protein-tyrosine phosphatase dephosphorylates PGP to form phosphatidylglycerol (PG). Last, cardiolipin synthase catalyzes the synthesis of cardiolipin by transferring a phosphatidyl group from a second CDP-diacylglycerol to PG. It requires a divalent metal cation cofactor.

Proteins
Glycerol-3-phosphate dehydrogenase [NAD(+)], cytoplasmic (GPD1, Q5EA88); Glycerol-3-phosphate dehydrogenase [NAD(+)], cytoplasmic (GPD1, Q2HJE6); Phosphatidate cytidylyltransferase 2 (CDS2, A0JNC1); CDP-diacylglycerol--glycerol-3-phosphate 3-phosphatidyltransferase, mitochondrial (PGS1, Q2KJ28); Glycerol-3-phosphate acyltransferase; 1-Acyl-sn-glycerol-3-phosphate acyltransferase epsilon; Phosphatidylglycerophosphatase and protein-tyrosine phosphatase 1; Cardiolipin synthase

Genes in the diagram
GPAM, AGPAT4, PTPMT1, CRLS1

Metabolites
CDP-DG(a-25:0/a-17:0); CDP-DG(i-13:0/i-12:0); Coenzyme A; Cytidine monophosphate; Cytidine triphosphate; Dihydroxyacetone phosphate; Glycerol 3-phosphate; Hydrogen Ion; Isododecanoyl-CoA; Isotridecanoyl-CoA; LysoPA(i-13:0/0:0); NAD; NADH; PA(i-13:0/i-12:0); PG(16:0/16:0); PGP(i-13:0/i-12:0); Phosphate; Pyrophosphate; Water

Reactions among these elements
1. Dihydroxyacetone phosphate + NADH => Glycerol 3-phosphate + NAD; catalysed by Glycerol-3-phosphate dehydrogenase [NAD(+)], cytoplasmic (GPD1)
2. Isotridecanoyl-CoA + Glycerol 3-phosphate => Coenzyme A + LysoPA(i-13:0/0:0); catalysed by Glycerol-3-phosphate acyltransferase
3. LysoPA(i-13:0/0:0) + Isododecanoyl-CoA => PA(i-13:0/i-12:0) + Coenzyme A; catalysed by 1-Acyl-sn-glycerol-3-phosphate acyltransferase epsilon
4. Cytidine triphosphate + PA(i-13:0/i-12:0) => Pyrophosphate + CDP-DG(i-13:0/i-12:0); catalysed by Phosphatidate cytidylyltransferase 2
5. CDP-DG(i-13:0/i-12:0) + Glycerol 3-phosphate => PGP(i-13:0/i-12:0) + Cytidine monophosphate; catalysed by CDP-diacylglycerol--glycerol-3-phosphate 3-phosphatidyltransferase, mitochondrial

References
PMID 16305752, PMID 16276094, PMID 19393038